Automatically generated model for Zebrafish-Full-wt - Zebrafish-Full-wt (SimonLammmm/ad-pd-retinoid): Pyruvate metabolism
Organism: an organism or community that the file does not name
18 reactions.
The model file names no subsystems; reactions are grouped by the subsystem or pathway that their identifiers have in BiGG, VMH, KEGG or MetaCyc, so a group may be only a fragment of its pathway.

1. (R)-Lactate:ferricytochrome-c 2-oxidoreductase [mitochondrial inner membrane] (D_LACDm), EC 1.1.2.4
   2 Ferricytochrome c [mitochondrial inner membrane] + D-Lactate [mitochondrial matrix] ⇌ Pyruvate [mitochondrial matrix] + 2 H+ [mitochondrial matrix] + 2 Ferrocytochrome C [mitochondrial inner membrane]

2. pyruvate:thiamin diphosphate acetaldehydetransferase (decarboxylating) [mitochondria] (PDHam1m), EC 1.2.4.1
   Pyruvate + Thiamine diphosphate + H+ → CO2 + 2-(alpha-Hydroxyethyl)thiamine diphosphate  (mitochondrial matrix)

3. L-Alanine:2-oxoglutarate aminotransferase [mitochondria] (ALATA_Lm), EC 2.6.1.2
   2-Oxoglutarate + L-Alanine ⇌ Pyruvate + L-Glutamate  (mitochondrial matrix)

4. Pyruvate:carbon-dioxide ligase (ADP-forming) [mitochondria] (PCm), EC 6.4.1.1
   ATP + Pyruvate + Bicarbonate → ADP + Phosphate + Oxaloacetate  (mitochondrial matrix)

5. oxaloacetate carboxy-lyase (pyruvate-forming) [mitochondria] (OAADCm), EC 1.1.1.38, 1.1.1.40
   Oxaloacetate + H+ → CO2 + Pyruvate  (mitochondrial matrix)

6. (S)-malate:NAD+ oxidoreductase (decarboxylating) [mitochondria] (ME1m), EC 1.1.1.38
   Nicotinamide adenine dinucleotide + L-Malate → Nicotinamide adenine dinucleotide - reduced + CO2 + Pyruvate + H+  (mitochondrial matrix)

7. (S)-Malate:NADP+ oxidoreductase(oxaloacetate-decarboxylating) [mitochondria] (ME2m), EC 1.1.1.40
   Nicotinamide adenine dinucleotide phosphate + L-Malate → Nicotinamide adenine dinucleotide phosphate - reduced + CO2 + Pyruvate + H+  (mitochondrial matrix)

8. oxaloacetate carboxy-lyase (pyruvate-forming) [cytosol] (OAADC), EC 1.1.1.40
   Oxaloacetate + proton → CO2 + Pyruvate  (cytoplasm)

9. D-lactate dehydrogenase [cytosol] (LDH_D), EC 1.1.1.28
   Nicotinamide adenine dinucleotide + D-Lactate ⇌ Nicotinamide adenine dinucleotide - reduced + Pyruvate + proton  (cytoplasm)

10. Acetate:CoA ligase (AMP-forming) [cytosol] (ACS), EC 6.2.1.1
   ATP + Coenzyme A + Acetate → Diphosphate + AMP + Acetyl-CoA  (cytoplasm)

11. Acetyl-CoA:carbon-dioxide ligase (ADP-forming) [cytosol] (ACCOACL), EC 6.4.1.2
   Acetyl-CoA + Carboxybiotin-carboxyl-carrier protein ⇌ Malonyl-CoA + Holo-[carboxylase]  (cytoplasm)

12. ATP:acetate adenylyltransferase [cytosol] (R353_c), EC 6.2.1.1
   ATP + Acetate → Diphosphate + Acetyl adenylate  (cytoplasm)

13. acetyl adenylate:CoA acetyltransferase [cytosol] (r0068), EC 6.2.1.1
   Coenzyme A + Acetyl adenylate → AMP + Acetyl-CoA  (cytoplasm)

14. Acetaldehyde:NADP+ oxidoreductase [mitochondria] (ALDD2ym), EC 1.2.1.3
   H2O + Nicotinamide adenine dinucleotide phosphate + Acetaldehyde → Nicotinamide adenine dinucleotide phosphate - reduced + Acetate + H+  (mitochondrial matrix)

15. Acetate:CoA ligase (AMP-forming) [mitochondria] (ACSm), EC 6.2.1.1
   ATP + Coenzyme A + Acetate → Diphosphate + AMP + Acetyl-CoA  (mitochondrial matrix)

16. ATP:acetate adenylyltransferase [mitochondria] (R354_m), EC 6.2.1.1
   ATP + Acetate → Diphosphate + Acetyl adenylate  (mitochondrial matrix)

17. acetyl adenylate:CoA acetyltransferase [mitochondria] (R315_m), EC 6.2.1.1
   Coenzyme A + Acetyl adenylate → AMP + Acetyl-CoA  (mitochondrial matrix)

18. enzyme N6-(dihydrolipoyl)lysine:NAD+ oxidoreductase [mitochondria] (GCC2cm), EC 1.8.1.4
   Nicotinamide adenine dinucleotide + Dihydrolipoamide-E ⇌ Nicotinamide adenine dinucleotide - reduced + H+ + Lipoamide-E  (mitochondrial matrix)